# Biosynthesis of secondary metabolites - Burkholderia pseudomallei 1026b (part 3 of 3)
KEGG pathway bpz01110
Organism: Burkholderia pseudomallei 1026b (Prokaryotes > Bacteria > Betaproteobacteria > Burkholderia)
The steps and any description are KEGG's general ones. This genome's genes are matched to them by orthology.
Only part of this genome's gene assignments is listed here.

[Further reactions]
- Phosphatidylethanolamine <=> 1,2-Diacyl-sn-glycerol. Phosphatidylethanolamine + H2O <=> 1,2-Diacyl-sn-glycerol + Ethanolamine phosphate (R02052, EC 3.1.4.3). Catalysed by phospholipase C: plcN, BP1026B_I1839, plcN2, BP1026B_II0076, BP1026B_II1396.
- Phosphatidylethanolamine <=> Phosphatidyl-N-methylethanolamine. S-Adenosyl-L-methionine + Phosphatidylethanolamine <=> S-Adenosyl-L-homocysteine + Phosphatidyl-N-methylethanolamine (R02056, EC 2.1.1.17). Catalysed by phosphatidylethanolamine/phosphatidyl-N-methylethanolamine N-methyltransferase: BP1026B_I0787.
- Phosphatidyl-N-methylethanolamine <=> Phosphatidyl-N-dimethylethanolamine. S-Adenosyl-L-methionine + Phosphatidyl-N-methylethanolamine <=> S-Adenosyl-L-homocysteine + Phosphatidyl-N-dimethylethanolamine (R03424, EC 2.1.1.71). Catalysed by phosphatidylethanolamine/phosphatidyl-N-methylethanolamine N-methyltransferase: BP1026B_I0787.
- Phosphatidyl-N-dimethylethanolamine <=> Phosphatidylcholine. S-Adenosyl-L-methionine + Phosphatidyl-N-dimethylethanolamine <=> S-Adenosyl-L-homocysteine + Phosphatidylcholine (R01320, EC 2.1.1.71). Catalysed by phosphatidylethanolamine/phosphatidyl-N-methylethanolamine N-methyltransferase: BP1026B_I0787.
- ADP <=> ATP. ATP + NDP <=> ADP + Nucleoside triphosphate (R00331, EC 2.7.4.6). Catalysed by nucleoside-diphosphate kinase: ndk (BP1026B_I1446).
- L-Glutamate 5-semialdehyde <=> L-Glutamyl 5-phosphate. L-Glutamate 5-semialdehyde + Orthophosphate + NADP+ <=> L-Glutamyl 5-phosphate + NADPH + H+ (R03313, EC 1.2.1.41). Catalysed by glutamate-5-semialdehyde dehydrogenase: proA (BP1026B_I0375).
- N-Acetyl-L-glutamate 5-semialdehyde <=> N-Acetyl-L-glutamate 5-phosphate. N-Acetyl-L-glutamate 5-semialdehyde + Orthophosphate + NADP+ <=> N-Acetyl-L-glutamate 5-phosphate + NADPH + H+ (R03443, EC 1.2.1.38). Catalysed by N-acetyl-gamma-glutamyl-phosphate reductase: argC (BP1026B_I3488).
- S-Adenosylmethioninamine + Putrescine <=> Spermidine. S-Adenosylmethioninamine + Putrescine <=> 5'-Methylthioadenosine + Spermidine (R01920, EC 2.5.1.16). Catalysed by spermidine synthase: speE (BP1026B_I0355), BP1026B_II1216.
- sn-Glycerol 3-phosphate <=> Glycerone phosphate. sn-Glycerol 3-phosphate + NAD+ <=> Glycerone phosphate + NADH + H+ (R00842, EC 1.1.1.94). Catalysed by glycerol-3-phosphate dehydrogenase (NAD(P)+): gpsA (BP1026B_I3059).
- sn-Glycerol 3-phosphate <=> Glycerone phosphate. sn-Glycerol 3-phosphate + NADP+ <=> Glycerone phosphate + NADPH + H+ (R00844, EC 1.1.1.94). Catalysed by glycerol-3-phosphate dehydrogenase (NAD(P)+): gpsA.
- sn-Glycerol 3-phosphate <=> Glycerone phosphate. sn-Glycerol 3-phosphate + FAD <=> Glycerone phosphate + FADH2 (R00848, EC 1.1.5.3). Catalysed by glycerol-3-phosphate dehydrogenase: glpD (BP1026B_I2835).
- sn-Glycerol 3-phosphate <=> 1-Acyl-sn-glycerol 3-phosphate. Acyl phosphate + sn-Glycerol 3-phosphate <=> 1-Acyl-sn-glycerol 3-phosphate + Orthophosphate (R12241, EC 2.3.1.275). Catalysed by acyl phosphate:glycerol-3-phosphate acyltransferase: BP1026B_I2682.
- D-Ribulose 5-phosphate <=> D-Xylulose 5-phosphate (R01529, EC 5.1.3.1). Catalysed by ribulose-phosphate 3-epimerase: BP1026B_I0252.
- 2-Polyprenyl-6-methoxy-1,4-benzoquinone <=> 2-Polyprenyl-3-methyl-6-methoxy-1,4-benzoquinone. 2-Polyprenyl-6-methoxy-1,4-benzoquinone + S-Adenosyl-L-methionine <=> 2-Polyprenyl-3-methyl-6-methoxy-1,4-benzoquinone + S-Adenosyl-L-homocysteine (R08774). Catalysed by demethylmenaquinone methyltransferase / 2-methoxy-6-polyprenyl-1,4-benzoquinol methylase: ubiE.
- 2-Polyprenyl-3-methyl-6-methoxy-1,4-benzoquinone <=> 2-Polyprenyl-3-methyl-5-hydroxy-6-methoxy-1,4-benzoquinone. 2-Polyprenyl-3-methyl-6-methoxy-1,4-benzoquinone + Reduced acceptor + Oxygen <=> 2-Polyprenyl-3-methyl-5-hydroxy-6-methoxy-1,4-benzoquinone + Acceptor + H2O (R08775, EC 1.14.13.-). Catalysed by 3-demethoxyubiquinol 3-hydroxylase: BP1026B_I0272.
- D-Fructose 6-phosphate <=> D-Fructose 1,6-bisphosphate. ATP + D-Fructose 6-phosphate <=> ADP + D-Fructose 1,6-bisphosphate (R00756, EC 2.7.1.11). Catalysed by 6-phosphofructokinase 2: BP1026B_II2099.
- D-Fructose 1,6-bisphosphate <=> Glycerone phosphate + D-Glyceraldehyde 3-phosphate (R01068, EC 4.1.2.13). Catalysed by fructose-bisphosphate aldolase, class II: cbbA (BP1026B_I2752).
- D-Glyceraldehyde 3-phosphate <=> Glycerone phosphate (R01015, EC 5.3.1.1). Catalysed by triosephosphate isomerase (TIM): tpiA (BP1026B_I2346).
- D-Glyceraldehyde 3-phosphate <=> 3-Phospho-D-glyceroyl phosphate. D-Glyceraldehyde 3-phosphate + Orthophosphate + NAD+ <=> 3-Phospho-D-glyceroyl phosphate + NADH + H+ (R01061, EC 1.2.1.12). Catalysed by glyceraldehyde 3-phosphate dehydrogenase (phosphorylating): gapA (BP1026B_I0357).
- D-Glyceraldehyde 3-phosphate + D-Fructose 6-phosphate <=> D-Erythrose 4-phosphate + D-Xylulose 5-phosphate. D-Fructose 6-phosphate + D-Glyceraldehyde 3-phosphate <=> D-Erythrose 4-phosphate + D-Xylulose 5-phosphate (R01067, EC 2.2.1.1). Catalysed by transketolase: tktA (BP1026B_I0356), BP1026B_I1167, BP1026B_I1168.
- D-Glyceraldehyde 3-phosphate + Sedoheptulose 7-phosphate <=> D-Xylulose 5-phosphate + D-Ribose 5-phosphate. Sedoheptulose 7-phosphate + D-Glyceraldehyde 3-phosphate <=> D-Ribose 5-phosphate + D-Xylulose 5-phosphate (R01641, EC 2.2.1.1). Catalysed by transketolase: tktA, BP1026B_I1167, BP1026B_I1168.
- D-Ribose 5-phosphate <=> 5-Phospho-alpha-D-ribose 1-diphosphate. ATP + D-Ribose 5-phosphate <=> AMP + 5-Phospho-alpha-D-ribose 1-diphosphate (R01049, EC 2.7.6.1). Catalysed by ribose-phosphate pyrophosphokinase: prs (BP1026B_I2975).
- D-Ribose 5-phosphate <=> D-Ribulose 5-phosphate (R01056, EC 5.3.1.6). Catalysed by ribose 5-phosphate isomerase A: rpiA (BP1026B_I1832); ribose 5-phosphate isomerase B: BP1026B_II0281.
- D-Glyceraldehyde 3-phosphate + Sedoheptulose 7-phosphate <=> D-Erythrose 4-phosphate + D-Fructose 6-phosphate. Sedoheptulose 7-phosphate + D-Glyceraldehyde 3-phosphate <=> D-Erythrose 4-phosphate + D-Fructose 6-phosphate (R08575, EC 2.2.1.2). Catalysed by transaldolase: talB (BP1026B_I2442).
- D-Fructose 6-phosphate <=> D-Fructose 1,6-bisphosphate. D-Fructose 1,6-bisphosphate + H2O <=> D-Fructose 6-phosphate + Orthophosphate (R00762, EC 3.1.3.11). Catalysed by fructose-1,6-bisphosphatase I: fbp (BP1026B_I0765).
- 2-Oxoadipate <=> Glutaryl-CoA. 2-Oxoadipate + CoA + NAD+ <=> Glutaryl-CoA + CO2 + NADH + H+ (R01933, EC 1.2.1.-). Catalysed by dihydrolipoyl dehydrogenase: BP1026B_I1030, odhL, lpdV; 2-oxoglutarate dehydrogenase E2 component (dihydrolipoamide succinyltransferase): sucB.
- Glutaryl-CoA <=> Crotonoyl-CoA. Glutaryl-CoA + Electron-transferring flavoprotein <=> Crotonoyl-CoA + Reduced electron-transferring flavoprotein + CO2 (R02488, EC 1.3.8.6). Catalysed by glutaryl-CoA dehydrogenase: BP1026B_I0567.
- Indole <=> L-Tryptophan. L-Serine + Indole <=> L-Tryptophan + H2O (R00674, EC 4.2.1.20). Catalysed by tryptophan synthase alpha chain: trpA; tryptophan synthase beta chain: trpB.
- Urea <=> Urea-1-carboxylate. ATP + Urea + HCO3- <=> ADP + Orthophosphate + Urea-1-carboxylate (R00774, EC 6.3.4.6). Catalysed by urea/guanidine carboxylase: BP1026B_II0218.
- L-Arginine <=> L-Citrulline. L-Arginine + H2O <=> L-Citrulline + Ammonia (R00552, EC 3.5.3.6). Catalysed by arginine deiminase: arcA (BP1026B_I1699).
- L-Arginine <=> Agmatine. L-Arginine <=> Agmatine + CO2 (R00566, EC 4.1.1.19). Catalysed by arginine decarboxylase: BP1026B_I2535.
- Agmatine <=> Putrescine. Agmatine + H2O <=> Putrescine + Urea (R01157, EC 3.5.3.11). Catalysed by agmatinase: speB (BP1026B_II0528).
- Isocitrate <=> Oxalosuccinate. Isocitrate + NADP+ <=> Oxalosuccinate + NADPH + H+ (R01899, EC 1.1.1.42). Catalysed by isocitrate dehydrogenase: icd (BP1026B_I2646).
- Oxalosuccinate <=> 2-Oxoglutarate. Oxalosuccinate <=> 2-Oxoglutarate + CO2 (R00268, EC 1.1.1.42). Catalysed by isocitrate dehydrogenase: icd.
- (S)-Malate <=> Fumarate. (S)-Malate <=> Fumarate + H2O (R01082, EC 4.2.1.2). Catalysed by fumarate hydratase, class I: BP1026B_II0413; fumarate hydratase, class II: fumC (BP1026B_I0844).
- D-Glucose 1-phosphate <=> alpha-D-Glucose 6-phosphate (R00959, EC 5.4.2.2). Catalysed by phosphomannomutase / phosphoglucomutase: pgm.
- alpha-D-Glucose 6-phosphate <=> beta-D-Glucose 6-phosphate (R02739, EC 5.3.1.9). Catalysed by glucose-6-phosphate isomerase: pgi (BP1026B_I1348).
- beta-D-Glucose 6-phosphate <=> D-Glucono-1,5-lactone 6-phosphate. beta-D-Glucose 6-phosphate + NADP+ <=> D-Glucono-1,5-lactone 6-phosphate + NADPH + H+ (R02736, EC 1.1.1.363, 1.1.1.49). Catalysed by glucose-6-phosphate 1-dehydrogenase: zwf (BP1026B_I0709).
- D-Glucono-1,5-lactone 6-phosphate <=> 6-Phospho-D-gluconate. D-Glucono-1,5-lactone 6-phosphate + H2O <=> 6-Phospho-D-gluconate (R02035, EC 3.1.1.31). Catalysed by 6-phosphogluconolactonase: pgl (BP1026B_I0708); 6-phosphogluconolactonase: BP1026B_I2429.
- 6-Phospho-D-gluconate <=> D-Ribulose 5-phosphate. 6-Phospho-D-gluconate + NADP+ <=> D-Ribulose 5-phosphate + CO2 + NADPH + H+ (R01528, EC 1.1.1.44). Catalysed by 6-phosphogluconate dehydrogenase: gnd (BP1026B_II1874).
- 6-Phospho-D-gluconate <=> D-Ribulose 5-phosphate. 6-Phospho-D-gluconate + NAD+ <=> D-Ribulose 5-phosphate + CO2 + NADH + H+ (R10221, EC 1.1.1.343). Catalysed by 6-phosphogluconate dehydrogenase: gnd.
- beta-D-Glucose 6-phosphate <=> D-Glucono-1,5-lactone 6-phosphate. beta-D-Glucose 6-phosphate + NAD+ <=> D-Glucono-1,5-lactone 6-phosphate + NADH + H+ (R10907, EC 1.1.1.363). Catalysed by glucose-6-phosphate 1-dehydrogenase: zwf.
- alpha-D-Glucose 6-phosphate <=> beta-D-Fructose 6-phosphate (R02740, EC 5.3.1.9). Catalysed by glucose-6-phosphate isomerase: pgi.
- alpha-D-Glucose 6-phosphate <=> D-Fructose 6-phosphate (R13199, EC 5.3.1.9). Catalysed by glucose-6-phosphate isomerase: pgi.
- D-Glucose 1-phosphate <=> D-Glucose 6-phosphate (R08639, EC 5.4.2.2). Catalysed by phosphomannomutase / phosphoglucomutase: pgm.
- D-Glucose 6-phosphate <=> D-Glucose. ATP + D-Glucose <=> ADP + D-Glucose 6-phosphate (R00299, EC 2.7.1.2). Catalysed by glucokinase: glk (BP1026B_I0707).
- D-Glucose <=> D-Glucono-1,5-lactone. D-Glucose + Quinone <=> D-Glucono-1,5-lactone + Hydroquinone (R00305, EC 1.1.5.9). Catalysed by glucose dehydrogenase: BP1026B_II1071.
- D-Glucono-1,5-lactone <=> D-Gluconic acid. D-Glucono-1,5-lactone + H2O <=> D-Gluconic acid (R01519, EC 3.1.1.17). Catalysed by gluconolactonase: BP1026B_II0036.
- D-Gluconic acid <=> 6-Phospho-D-gluconate. ATP + D-Gluconic acid <=> ADP + 6-Phospho-D-gluconate (R01737, EC 2.7.1.12). Catalysed by gluconokinase: BP1026B_I0381.
- D-Glucose 6-phosphate <=> D-Fructose 6-phosphate (R00771, EC 5.3.1.9). Catalysed by glucose-6-phosphate isomerase: pgi.
- 1D-myo-Inositol 3-phosphate <=> myo-Inositol. 1D-myo-Inositol 3-phosphate + H2O <=> myo-Inositol + Orthophosphate (R01187, EC 3.1.3.25). Catalysed by myo-inositol-1(or 4)-monophosphatase: suhB (BP1026B_I1139).
- myo-Inositol <=> 2,4,6/3,5-Pentahydroxycyclohexanone. myo-Inositol + NAD+ <=> 2,4,6/3,5-Pentahydroxycyclohexanone + NADH + H+ (R01183, EC 1.1.1.18). Catalysed by myo-inositol 2-dehydrogenase / D-chiro-inositol 1-dehydrogenase: BP1026B_I1957, BP1026B_I1958.
- Starch <=> D-Glucose 1-phosphate. Starch + Orthophosphate <=> Amylose + D-Glucose 1-phosphate (R02111, EC 2.4.1.1). Catalysed by 4-alpha-glucanotransferase: BP1026B_I2061.
- Starch <=> Maltose + Dextrin. Starch <=> Dextrin + Maltose (R02112, EC 3.2.1.1). Catalysed by maltose alpha-D-glucosyltransferase / alpha-amylase: BP1026B_I2057.
- Maltodextrin <=> Maltose. Maltodextrin + H2O <=> Maltose (R11262, EC 3.2.1.1). Catalysed by maltose alpha-D-glucosyltransferase / alpha-amylase: BP1026B_I2057.
- alpha,alpha-Trehalose <=> D-Glucose. alpha,alpha-Trehalose + H2O <=> 2 D-Glucose (R00010, EC 3.2.1.28). Catalysed by alpha,alpha-trehalase: BP1026B_II0744.
- L-Homoserine <=> O-Succinyl-L-homoserine. Succinyl-CoA + L-Homoserine <=> CoA + O-Succinyl-L-homoserine (R01777, EC 2.3.1.46). Catalysed by homoserine O-acetyltransferase/O-succinyltransferase: metX (BP1026B_I3318).
- Succinate <=> Succinyl-CoA. ATP + Succinate + CoA <=> ADP + Orthophosphate + Succinyl-CoA (R00405, EC 6.2.1.5). Catalysed by succinyl-CoA synthetase alpha subunit: sucD (BP1026B_I2770); succinyl-CoA synthetase beta subunit: sucC (BP1026B_I2771).
- Succinate <=> Fumarate. Quinone + Succinate <=> Hydroquinone + Fumarate (R02164, EC 1.3.5.1). Catalysed by succinate dehydrogenase flavoprotein subunit: sdhA (BP1026B_II1838); succinate dehydrogenase iron-sulfur subunit: sdhB (BP1026B_II1837), BP1026B_II2435; succinate dehydrogenase cytochrome b subunit: BP1026B_II1840; succinate dehydrogenase membrane anchor subunit: BP1026B_II1839.
- Succinate <=> Succinyl-CoA. Succinyl-CoA + Acetate <=> Acetyl-CoA + Succinate (R10343, EC 2.8.3.18). Catalysed by succinyl-CoA:acetate CoA-transferase: BP1026B_II0569.
- L-Threonine <=> Glycine. L-Threonine <=> Glycine + Acetaldehyde (R00751, EC 4.1.2.48). Catalysed by threonine aldolase: BP1026B_I1667, ltaE (BP1026B_II0263).
- L-Threonine <=> 2-Oxobutanoate. L-Threonine <=> 2-Oxobutanoate + Ammonia (R00996, EC 4.3.1.19). Catalysed by threonine dehydratase: BP1026B_I1299, BP1026B_II1360.
- Penicillin <=> 6-Aminopenicillanate. Penicillin + H2O <=> Carboxylate + 6-Aminopenicillanate (R02170, EC 3.5.1.11). Catalysed by penicillin G amidase: BP1026B_I1663, BP1026B_I2791, BP1026B_II0223.
- Penicillin <=> Penicilloic acid. Penicillin + H2O <=> Penicilloic acid (R06363, EC 3.5.2.6). Catalysed by beta-lactamase class A: penA (BP1026B_II1037).
- Fe-coproporphyrin III <=> Coproporphyrin III. Fe-coproporphyrin III + 2 H+ <=> Coproporphyrin III + Fe2+ (R11329, EC 4.99.1.9). Catalysed by protoporphyrin/coproporphyrin ferrochelatase: BP1026B_I0480.
- Aminofructose 6-phosphate <=> Iminoerythrose 4-phosphate. Aminofructose 6-phosphate + D-Ribose 5-phosphate <=> Iminoerythrose 4-phosphate + Sedoheptulose 7-phosphate (R06590, EC 2.2.1.1). Catalysed by transketolase: tktA, BP1026B_I1167, BP1026B_I1168.
- AMP <=> ADP. ATP + AMP <=> 2 ADP (R00127, EC 2.7.4.3). Catalysed by adenylate kinase: adk (BP1026B_I2672).
- IMP <=> 1-(5'-Phosphoribosyl)-5-formamido-4-imidazolecarboxamide. IMP + H2O <=> 1-(5'-Phosphoribosyl)-5-formamido-4-imidazolecarboxamide (R01127, EC 3.5.4.10). Catalysed by phosphoribosylaminoimidazolecarboxamide formyltransferase / IMP cyclohydrolase: purH (BP1026B_I0415).
- IMP <=> Xanthosine 5'-phosphate. IMP + NAD+ + H2O <=> Xanthosine 5'-phosphate + NADH + H+ (R01130, EC 1.1.1.205). Catalysed by IMP dehydrogenase: guaB (BP1026B_I1265).
- Xanthosine 5'-phosphate <=> Xanthine. Xanthosine 5'-phosphate + Diphosphate <=> Xanthine + 5-Phospho-alpha-D-ribose 1-diphosphate (R02142, EC 2.4.2.8). Catalysed by hypoxanthine phosphoribosyltransferase: BP1026B_I0311.
- Xanthosine 5'-phosphate <=> Xanthosine. Xanthosine 5'-phosphate + H2O <=> Xanthosine + Orthophosphate (R02719, EC 3.1.3.5). Catalysed by 5'/3'-nucleotidase: surE (BP1026B_I1436).
- L-Asparagine <=> L-Aspartate. L-Asparagine + H2O <=> L-Aspartate + Ammonia (R00485, EC 3.5.1.1). Catalysed by L-asparaginase: ansB (BP1026B_I1383); L-asparaginase / beta-aspartyl-peptidase: BP1026B_II1391.
- Sulfate <=> Adenylyl sulfate. ATP + Sulfate <=> Diphosphate + Adenylyl sulfate (R00529, EC 2.7.7.4). Catalysed by sulfate adenylyltransferase subunit 1: cysN (BP1026B_I2581); sulfate adenylyltransferase subunit 2: BP1026B_I1172, BP1026B_I2582.
- L-Asparagine <=> L-Aspartate. ATP + L-Aspartate + L-Glutamine + H2O <=> AMP + Diphosphate + L-Asparagine + L-Glutamate (R00578, EC 6.3.5.4). Catalysed by asparagine synthase (glutamine-hydrolysing): BP1026B_I2842, asnO (BP1026B_II0183), BP1026B_II0750.
- N-Acetylornithine <=> L-Ornithine. N-Acetylornithine + H2O <=> Acetate + L-Ornithine (R00669, EC 3.5.1.16). Catalysed by acetylornithine deacetylase: BP1026B_I1300.
- Ethanol <=> Acetaldehyde. Ethanol + NADP+ <=> Acetaldehyde + NADPH + H+ (R00746, EC 1.1.1.2). Catalysed by alcohol dehydrogenase (NADP+): adhC (BP1026B_I3323).
- Ethanol <=> Acetaldehyde. Ethanol + NAD+ <=> Acetaldehyde + NADH + H+ (R00754, EC 1.1.1.1). Catalysed by S-(hydroxymethyl)glutathione dehydrogenase / alcohol dehydrogenase: flhA (BP1026B_I2731); alcohol dehydrogenase, propanol-preferring: BP1026B_II2057, adhA (BP1026B_II2084).
- 5-Phosphoribosylamine <=> 5-Phospho-alpha-D-ribose 1-diphosphate. 5-Phosphoribosylamine + Diphosphate + L-Glutamate <=> L-Glutamine + 5-Phospho-alpha-D-ribose 1-diphosphate + H2O (R01072, EC 2.4.2.14). Catalysed by amidophosphoribosyltransferase: purF (BP1026B_II1810).
- L-Leucine <=> 4-Methyl-2-oxopentanoate. L-Leucine + 2-Oxoglutarate <=> 4-Methyl-2-oxopentanoate + L-Glutamate (R01090, EC 2.6.1.42). Catalysed by branched-chain amino acid aminotransferase: ilvE, BP1026B_II1940.
- Butanoyl-CoA <=> Crotonoyl-CoA. Butanoyl-CoA + NAD+ <=> Crotonoyl-CoA + NADH + H+ (R01171, EC 1.3.1.44). Catalysed by enoyl-[acyl-carrier protein] reductase / trans-2-enoyl-CoA reductase (NAD+): BP1026B_I1988.
- Butanoyl-CoA <=> Crotonoyl-CoA. Butanoyl-CoA + FAD <=> FADH2 + Crotonoyl-CoA (R01175, EC 1.3.8.7). Catalysed by acyl-CoA dehydrogenase: BP1026B_I2321, BP1026B_I2916, BP1026B_I3021, BP1026B_II1989, BP1026B_II2183.
- alpha-D-Glucose <=> beta-D-Glucose (R01602, EC 5.1.3.3). Catalysed by aldose 1-epimerase: BP1026B_I0345.
- beta-D-Glucose <=> beta-D-Glucose 6-phosphate. ATP + beta-D-Glucose <=> ADP + beta-D-Glucose 6-phosphate (R01600, EC 2.7.1.2). Catalysed by glucokinase: glk.
- Apo-[acyl-carrier protein] <=> Acyl-carrier protein. CoA + Apo-[acyl-carrier protein] <=> Adenosine 3',5'-bisphosphate + Acyl-carrier protein (R01625, EC 2.7.8.7). Catalysed by holo-[acyl-carrier protein] synthase: acpS (BP1026B_I0893).
- alpha-D-Glucose <=> alpha-D-Glucose 6-phosphate. ATP + alpha-D-Glucose <=> ADP + alpha-D-Glucose 6-phosphate (R01786, EC 2.7.1.2). Catalysed by glucokinase: glk.
- (S)-3-Hydroxybutanoyl-CoA <=> Acetoacetyl-CoA. (S)-3-Hydroxybutanoyl-CoA + NAD+ <=> Acetoacetyl-CoA + NADH + H+ (R01975, EC 1.1.1.35). Catalysed by 3-hydroxyacyl-CoA dehydrogenase / enoyl-CoA hydratase / 3-hydroxybutyryl-CoA epimerase: BP1026B_I0065.
- N-Acetylornithine <=> N-Acetyl-L-glutamate 5-semialdehyde. N-Acetylornithine + 2-Oxoglutarate <=> N-Acetyl-L-glutamate 5-semialdehyde + L-Glutamate (R02283, EC 2.6.1.11). Catalysed by acetylornithine/N-succinyldiaminopimelate aminotransferase: argD (BP1026B_I2613).
- Prunasin <=> Mandelonitrile. Prunasin + H2O <=> Mandelonitrile + D-Glucose (R02558, EC 3.2.1.21). Catalysed by beta-glucosidase: bglB.
- Prunasin <=> Amygdalin. Prunasin + D-Glucose <=> Amygdalin + H2O (R02985, EC 3.2.1.21). Catalysed by beta-glucosidase: bglB.
- (S)-3-Hydroxybutanoyl-CoA <=> Crotonoyl-CoA. (S)-3-Hydroxybutanoyl-CoA <=> Crotonoyl-CoA + H2O (R03026, EC 4.2.1.17). Catalysed by enoyl-CoA hydratase: paaF (BP1026B_I0261); 3-hydroxyacyl-CoA dehydrogenase / enoyl-CoA hydratase / 3-hydroxybutyryl-CoA epimerase: BP1026B_I0065.
- (S)-2-Methylbutanoyl-CoA <=> 2-Methylbut-2-enoyl-CoA. (S)-2-Methylbutanoyl-CoA + Acceptor <=> 2-Methylbut-2-enoyl-CoA + Reduced acceptor (R03172, EC 1.3.8.7). Catalysed by acyl-CoA dehydrogenase: BP1026B_I2321, BP1026B_I2916, BP1026B_I3021, BP1026B_II1989, BP1026B_II2183.
- Links (S)-2-Methylbutanoyl-CoA and CoA. (S)-2-Methylbutanoyl-CoA + Enzyme N6-(dihydrolipoyl)lysine <=> CoA + [Dihydrolipoyllysine-residue (2-methylpropanoyl)transferase] S-(2-methylbutanoyl)dihydrolipoyllysine (R03174, EC 2.3.1.168). Catalysed by 2-oxoisovalerate dehydrogenase E2 component (dihydrolipoyl transacylase): bkdB (BP1026B_II2446).
- (S,S)-Butane-2,3-diol <=> (S)-Acetoin. (S,S)-Butane-2,3-diol + NAD+ <=> (S)-Acetoin + NADH + H+ (R03707, EC 1.1.1.76). Catalysed by meso-butanediol dehydrogenase / (S,S)-butanediol dehydrogenase / diacetyl reductase: BP1026B_I0056.
- 5-Phosphoribosylamine <=> 5'-Phosphoribosylglycinamide. ATP + 5-Phosphoribosylamine + Glycine <=> ADP + Orthophosphate + 5'-Phosphoribosylglycinamide (R04144, EC 6.3.4.13). Catalysed by phosphoribosylamine---glycine ligase: purD (BP1026B_I2392).
- 5'-Phosphoribosylglycinamide <=> 5'-Phosphoribosyl-N-formylglycinamide. 10-Formyltetrahydrofolate + 5'-Phosphoribosylglycinamide <=> Tetrahydrofolate + 5'-Phosphoribosyl-N-formylglycinamide (R04325, EC 2.1.2.2). Catalysed by phosphoribosylglycinamide formyltransferase 1: purN (BP1026B_I2632).
- 5'-Phosphoribosyl-N-formylglycinamide <=> 2-(Formamido)-N1-(5'-phosphoribosyl)acetamidine. ATP + 5'-Phosphoribosyl-N-formylglycinamide + L-Glutamine + H2O <=> ADP + Orthophosphate + 2-(Formamido)-N1-(5'-phosphoribosyl)acetamidine + L-Glutamate (R04463, EC 6.3.5.3). Catalysed by phosphoribosylformylglycinamidine synthase: purL (BP1026B_I1351).
- Aminoimidazole ribotide <=> 5-Carboxyamino-1-(5-phospho-D-ribosyl)imidazole. ATP + Aminoimidazole ribotide + HCO3- <=> ADP + Orthophosphate + 5-Carboxyamino-1-(5-phospho-D-ribosyl)imidazole (R07404, EC 6.3.4.18). Catalysed by 5-(carboxyamino)imidazole ribonucleotide synthase: purK (BP1026B_I2749).
- 5-Carboxyamino-1-(5-phospho-D-ribosyl)imidazole <=> 1-(5-Phospho-D-ribosyl)-5-amino-4-imidazolecarboxylate (R07405, EC 5.4.99.18). Catalysed by 5-(carboxyamino)imidazole ribonucleotide mutase: purE (BP1026B_I2750).
- 1-(5-Phospho-D-ribosyl)-5-amino-4-imidazolecarboxylate <=> 1-(5'-Phosphoribosyl)-5-amino-4-(N-succinocarboxamide)-imidazole. ATP + 1-(5-Phospho-D-ribosyl)-5-amino-4-imidazolecarboxylate + L-Aspartate <=> ADP + Orthophosphate + 1-(5'-Phosphoribosyl)-5-amino-4-(N-succinocarboxamide)-imidazole (R04591, EC 6.3.2.6). Catalysed by phosphoribosylaminoimidazole-succinocarboxamide synthase: hemH (BP1026B_I2751).
- 1-(5'-Phosphoribosyl)-5-amino-4-(N-succinocarboxamide)-imidazole <=> 1-(5'-Phosphoribosyl)-5-amino-4-imidazolecarboxamide. 1-(5'-Phosphoribosyl)-5-amino-4-(N-succinocarboxamide)-imidazole <=> Fumarate + 1-(5'-Phosphoribosyl)-5-amino-4-imidazolecarboxamide (R04559, EC 4.3.2.2). Catalysed by adenylosuccinate lyase: purB (BP1026B_I0382).
- 1-(5'-Phosphoribosyl)-5-amino-4-imidazolecarboxamide <=> 1-(5'-Phosphoribosyl)-5-formamido-4-imidazolecarboxamide. 10-Formyltetrahydrofolate + 1-(5'-Phosphoribosyl)-5-amino-4-imidazolecarboxamide <=> Tetrahydrofolate + 1-(5'-Phosphoribosyl)-5-formamido-4-imidazolecarboxamide (R04560, EC 2.1.2.3). Catalysed by phosphoribosylaminoimidazolecarboxamide formyltransferase / IMP cyclohydrolase: purH.
- 5'-Phosphoribosylglycinamide <=> 5'-Phosphoribosyl-N-formylglycinamide. Formate + ATP + 5'-Phosphoribosylglycinamide <=> ADP + Orthophosphate + 5'-Phosphoribosyl-N-formylglycinamide (R06974, EC 6.3.1.21). Catalysed by phosphoribosylglycinamide formyltransferase 2: purT (BP1026B_I2426).
- (2S,3S)-3-Hydroxy-2-methylbutanoyl-CoA <=> 2-Methylacetoacetyl-CoA. (2S,3S)-3-Hydroxy-2-methylbutanoyl-CoA + NAD+ <=> 2-Methylacetoacetyl-CoA + NADH + H+ (R04203, EC 1.1.1.35). Catalysed by 3-hydroxyacyl-CoA dehydrogenase / enoyl-CoA hydratase / 3-hydroxybutyryl-CoA epimerase: BP1026B_I0065.
- (2S,3S)-3-Hydroxy-2-methylbutanoyl-CoA <=> 2-Methylbut-2-enoyl-CoA. (2S,3S)-3-Hydroxy-2-methylbutanoyl-CoA <=> 2-Methylbut-2-enoyl-CoA + H2O (R04204, EC 4.2.1.17). Catalysed by enoyl-CoA hydratase: paaF; 3-hydroxyacyl-CoA dehydrogenase / enoyl-CoA hydratase / 3-hydroxybutyryl-CoA epimerase: BP1026B_I0065.
- 2-Octaprenyl-6-methoxy-1,4-benzoquinone <=> 2-Octaprenyl-3-methyl-6-methoxy-1,4-benzoquinone. 2-Octaprenyl-6-methoxy-1,4-benzoquinone + S-Adenosyl-L-methionine <=> 2-Octaprenyl-3-methyl-6-methoxy-1,4-benzoquinone + S-Adenosyl-L-homocysteine (R04990). Catalysed by demethylmenaquinone methyltransferase / 2-methoxy-6-polyprenyl-1,4-benzoquinol methylase: ubiE.
- 2-Octaprenyl-3-methyl-5-hydroxy-6-methoxy-1,4-benzoquinone <=> Ubiquinone-8. 2-Octaprenyl-3-methyl-5-hydroxy-6-methoxy-1,4-benzoquinone + S-Adenosyl-L-methionine <=> Ubiquinone-8 + S-Adenosyl-L-homocysteine (R05614, EC 2.1.1.64). Catalysed by 2-polyprenyl-6-hydroxyphenyl methylase / 3-demethylubiquinone-9 3-methyltransferase: ubiG.
- Diplopterol <=> Squalene. Squalene + H2O <=> Diplopterol (R07323, EC 4.2.1.129). Catalysed by squalene-hopene/tetraprenyl-beta-curcumene cyclase: shc (BP1026B_II2520).
- Ethanol <=> Acetaldehyde. Ethanol + Ubiquinone <=> Acetaldehyde + Ubiquinol (R09479, EC 1.1.5.5). Catalysed by alcohol dehydrogenase (quinone), cytochrome c subunit: BP1026B_I2801.
- dTDP-6-deoxy-beta-L-talose <=> dTDP-L-rhamnose (R10279, EC 5.1.3.25). Catalysed by dTDP-L-rhamnose 4-epimerase: wbiB (BP1026B_I0640).
- meso-2,3-Butanediol <=> (R)-Acetoin. meso-2,3-Butanediol + NAD+ <=> (R)-Acetoin + NADH + H+ (R10505, EC 1.1.1.-). Catalysed by meso-butanediol dehydrogenase / (S,S)-butanediol dehydrogenase / diacetyl reductase: BP1026B_I0056.
- UDP-glucose <=> D-Glucose 1-phosphate. UTP + D-Glucose 1-phosphate <=> Diphosphate + UDP-glucose (R00289, EC 2.7.7.9). Catalysed by UTP--glucose-1-phosphate uridylyltransferase: BP1026B_I0543, galU (BP1026B_I1950), gtaB (BP1026B_II1799).
- D-Fructose <=> D-Fructose 6-phosphate. ATP + D-Fructose <=> ADP + D-Fructose 6-phosphate (R00760, EC 2.7.1.4). Catalysed by fructokinase: scrK (BP1026B_I2724), BP1026B_I3188.
- UDP-glucose <=> alpha,alpha'-Trehalose 6-phosphate. UDP-glucose + alpha-D-Glucose 6-phosphate <=> UDP + alpha,alpha'-Trehalose 6-phosphate (R02737, EC 2.4.1.15). Catalysed by trehalose 6-phosphate synthase: BP1026B_I0912, otsA (BP1026B_I2496).
- alpha,alpha'-Trehalose 6-phosphate <=> alpha,alpha-Trehalose. alpha,alpha'-Trehalose 6-phosphate + H2O <=> alpha,alpha-Trehalose + Orthophosphate (R02778, EC 3.1.3.12). Catalysed by trehalose 6-phosphate phosphatase: otsB (BP1026B_I0911).
- (S)-3-Methyl-2-oxopentanoic acid + Enzyme N6-(lipoyl)lysine <=> [Dihydrolipoyllysine-residue (2-methylpropanoyl)transferase] S-(2-methylbutanoyl)dihydrolipoyllysine + CO2 (R04225, EC 1.2.4.4). Catalysed by 2-oxoisovalerate dehydrogenase E1 component subunit alpha: bkdA1 (BP1026B_II2449); 2-oxoisovalerate dehydrogenase E1 component subunit beta: bkdA2 (BP1026B_II2447).
- Prephytoene diphosphate <=> all-trans-Phytoene + Diphosphate (R07270, EC 2.5.1.32). Catalysed by 15-cis-phytoene synthase: BP1026B_I1313.
- Enzyme N6-(dihydrolipoyl)lysine + NAD+ <=> Enzyme N6-(lipoyl)lysine + NADH + H+ (R07618, EC 1.8.1.4). Catalysed by dihydrolipoyl dehydrogenase: BP1026B_I1030, odhL, lpdV.

[Other genes on the map]
- BP1026B_I0873: glycerol-3-phosphate acyltransferase PlsX [K03621; EC 2.3.1.274]
- BP1026B_I2725: sorbitol dehydrogenase [K08261; EC 1.1.99.21, 1.1.99.22]
- BP1026B_I1733: l-ornithine 5-monooxygenase [K10531; EC 1.14.13.195, 1.14.13.196]
- BP1026B_I0103: carbon-nitrogen family hydrolase [K12251; EC 3.5.1.53]
- BP1026B_II0181: pyoverdine chromophore biosynthetic protein PvcB [K22874; EC 1.14.20.9, 1.14.20.10]
- BP1026B_II0180: pyoverdine chromophore biosynthetic protein PvcA [K22952; EC 4.1.99.24]

[Modules complete in this genome]
- Valine/isoleucine biosynthesis, pyruvate => valine / 2-oxobutanoate => isoleucine (M00019)
- Shikimate pathway, phosphoenolpyruvate + erythrose-4P => chorismate (M00022)
- Tryptophan biosynthesis, chorismate => tryptophan (M00023)
- Phenylalanine biosynthesis, chorismate => phenylpyruvate => phenylalanine (M00024)
- Histidine biosynthesis, PRPP => histidine (M00026)
- Glyoxylate cycle (M00012)
- Ubiquinone biosynthesis, prokaryotes, chorismate (+ polyprenyl-PP) => ubiquinol (M00117)
- Pantothenate biosynthesis, valine/L-aspartate => pantothenate (M00119)
- Threonine biosynthesis, aspartate => homoserine => threonine (M00018)
- Heme biosynthesis, plants and bacteria, glutamate => heme (M00121)
- Leucine biosynthesis, 2-oxoisovalerate => 2-oxoisocaproate (M00432)
- dTDP-L-Rha biosynthesis, Glc-1P => dTDP-L-Rha (M00793)
